Cholesterol metabolism in Escherichia coli 5412
Subsystem of AGORA2 Escherichia coli 5412, a genome-scale metabolic model of Escherichia coli 5412, version 2.01. It holds 5 reactions and 7 genes.

1. Dimethylallyltranstransferase (DMATT), EC 2.5.1.1
   Dimethylallyl diphosphate + Isopentenyl diphosphate => Geranyl diphosphate + Diphosphate  (cytosol)
   Genes: unknown genes and (WP_001047341.1 or EC5412_RS06495) and (EC5412_RS22615 or WP_000347215.1)

2. Geranyltranstransferase (GRTT), EC 2.5.1.10
   Geranyl diphosphate + Isopentenyl diphosphate => Farnesyl diphosphate + Diphosphate  (cytosol)
   Genes: ((WP_001047341.1 or EC5412_RS06495) and (EC5412_RS22615 or WP_000347215.1) and unknown genes or (WP_000347215.1 or EC5412_RS22615)

3. Farnesyltranstransferase (FRTT), EC 2.5.1.29
   Farnesyl diphosphate + Isopentenyl diphosphate => 2-trans,6-trans,10-trans-geranylgeranyl diphosphate(3-) + Diphosphate  (cytosol)
   Genes: WP_001047341.1 or EC5412_RS06495

4. Farnesyltranstransferase (Trans, Trans, Cis-Geranylgeranyl Diphosphate-Generating) (FT), EC 2.5.1.-
   Farnesyl diphosphate + Isopentenyl diphosphate => Diphosphate + trans,trans,cis-Geranylgeranyl diphosphate  (cytosol)
   Genes: EC5412_RS23935

5. Squalene epoxidase (nad[c]) (SQLE)
   H+ + NADH + O2 + squalene => (S)-2,3-epoxysqualene + H2O + NAD+  (cytosol)
   Genes: WP_071528612.1 or WP_000649829.1